Pathway: Benzoate degradation - Salmonella enterica subsp. enterica serovar Typhi CT18
KEGG pathway sty00362
Organism: Salmonella enterica subsp. enterica serovar Typhi CT18 (Prokaryotes > Bacteria > Enterobacteria > Salmonella)
The steps and any description are KEGG's general ones. This genome's genes are matched to them by orthology.
Class: Metabolism > Xenobiotics biodegradation and metabolism

Reactions
* 3-Oxoadipyl-CoA => Succinyl-CoA + Acetyl-CoA. Succinyl-CoA + Acetyl-CoA <=> CoA + 3-Oxoadipyl-CoA (R00829, EC 2.3.1.16). Catalysed by acetyl-CoA acyltransferase: STY2621, fadA (STY3578).
* 3-Hydroxypimeloyl-CoA => 3-Oxopimeloyl-CoA. 3-Hydroxypimeloyl-CoA + NAD+ <=> 3-Oxopimeloyl-CoA + NADH + H+ (R05305, EC 1.1.1.35). Catalysed by 3-hydroxyacyl-CoA dehydrogenase / enoyl-CoA hydratase / 3-hydroxybutyryl-CoA epimerase: STY2620; 3-hydroxyacyl-CoA dehydrogenase / enoyl-CoA hydratase / 3-hydroxybutyryl-CoA epimerase / enoyl-CoA isomerase: fadB (STY3577).
* 3-Oxopimeloyl-CoA => Glutaryl-CoA. 3-Oxopimeloyl-CoA + CoA <=> Glutaryl-CoA + Acetyl-CoA (R05586, EC 2.3.1.16). Catalysed by acetyl-CoA acyltransferase: STY2621, fadA.
* Crotonoyl-CoA => (S)-3-Hydroxybutanoyl-CoA. (S)-3-Hydroxybutanoyl-CoA <=> Crotonoyl-CoA + H2O (R03026, EC 4.2.1.17). Catalysed by 3-hydroxyacyl-CoA dehydrogenase / enoyl-CoA hydratase / 3-hydroxybutyryl-CoA epimerase: STY2620; 3-hydroxyacyl-CoA dehydrogenase / enoyl-CoA hydratase / 3-hydroxybutyryl-CoA epimerase / enoyl-CoA isomerase: fadB.
* Acetoacetyl-CoA => Acetyl-CoA. 2 Acetyl-CoA <=> CoA + Acetoacetyl-CoA (R00238, EC 2.3.1.16, 2.3.1.9). Catalysed by acetyl-CoA C-acetyltransferase: yqeF (STY3164); acetyl-CoA acyltransferase: STY2621, fadA.
* Glutaconyl-1-CoA => Crotonoyl-CoA. Glutaconyl-1-CoA <=> Crotonoyl-CoA + CO2 (R03028, EC 1.3.8.6, 7.2.4.5). Catalysed by carboxybiotin decarboxylase: oadB (STY0063), oadB (STY3531).
* 3-Hydroxybenzoate => 2,5-Dihydroxybenzoate. 3-Hydroxybenzoate + Oxygen + NADH + H+ <=> 2,5-Dihydroxybenzoate + NAD+ + H2O (R02589, EC 1.14.13.24). Catalysed by 3-hydroxybenzoate 6-monooxygenase: STY2405.
